2014_05_22_model (marichards/methanococcus): Pentose phosphate pathway
Organism: an organism or community that the file does not name
5 reactions and 6 genes.
The model file names no subsystems; reactions are grouped by the subsystem or pathway that their identifiers have in BiGG, VMH, KEGG or MetaCyc, so a group may be only a fragment of its pathway.

1. Sedoheptulose-7-phosphate:D-glyceraldehyde-3-phosphate (rxn01200_c0), EC 2.2.1.1
   Sedoheptulose7-phosphate + Glyceraldehyde3-phosphate ⇌ D-Xylulose5-phosphate + ribose-5-phosphate  (cytosol)
   Genes: mmp1113 or mmp1115

2. D-Ribulose-5-phosphate 3-epimerase (rxn01116_c0), EC 5.1.3.1
   D-Ribulose5-phosphate ⇌ D-Xylulose5-phosphate  (cytosol)
   Genes: mmp1114

3. ATP:D-ribose-5-phosphate pyrophosphotransferase (rxn00770_c0), EC 2.7.6.1
   ATP + ribose-5-phosphate ⇌ AMP + PRPP  (cytosol)
   Genes: mmp0410

4. D-Ribose-5-phosphate ketol-isomerase (rxn00777_c0), EC 5.3.1.6
   ribose-5-phosphate ⇌ D-Ribulose5-phosphate  (cytosol)
   Genes: mmp1189

5. Sedoheptulose-7-phosphate:D-glyceraldehyde-3-phosphate (rxn01333_c0), EC 2.2.1.2
   Sedoheptulose7-phosphate + Glyceraldehyde3-phosphate ⇌ D-fructose-6-phosphate + D-Erythrose4-phosphate  (cytosol)
   Genes: mmp1308

Genes: mmp1113, mmp1115, mmp1308, mmp1114, mmp0410, mmp1189